One subsystem of 1514105.0 (lanl/friendlyNets), a genome-scale metabolic model of Erysipelothrix larvae: 6 reactions and 5 genes.
The model file names no subsystems; reactions are grouped by the subsystem or pathway that their identifiers have in BiGG, VMH, KEGG or MetaCyc, so a group may be only a fragment of its pathway.

1. UDP-N-acetylmuramoyl-L-alanyl-D-glutamyl-L-lysine:alanyl-D-alanine, EC 6.3.2.10
   Ala-Ala + UDP-N-acetylmuramoyl-L-alanyl-gamma-D-glutamyl-L-lysine + ATP => ADP + Phosphate + H+ + UDPMurAc(oyl-L-Ala-D-gamma-Glu-L-Lys-D-Ala-D-Ala)  (cytosol)
   Genes: WP_067631759.1

2. UDPMurAc(oyl-L-Ala-D-gamma-Glu-L-Lys-D-Ala-D-Ala):undecaprenyl-phosphate phospho-N-acetylmuramoyl-pentapeptide-transferase, EC 2.7.8.13
   Undecaprenylphosphate + UDPMurAc(oyl-L-Ala-D-gamma-Glu-L-Lys-D-Ala-D-Ala) <=> MurAc(oyl-L-Ala-D-gamma-Glu-L-Lys-D-Ala-D-Ala)-diphospho- undecaprenol + UMP  (cytosol)
   Genes: WP_067631687.1

3. UDP-N-acetylmuramoyl-L-alanyl-gamma-D-glutamyl-meso-2,6-diaminopimeloyl-D-alanyl-D-alanine:undecaprenyl-phosphate phospho-N-acetylmuramoyl-pentapeptide-transferase, EC 2.7.8.13
   UDP-N-acetylmuramoyl-L-alanyl-D-glutamyl-6-carboxy-L-lysyl-D-alanyl- D-alanine + Undecaprenylphosphate <=> UMP + Undecaprenyl-diphospho-N-acetylmuramoyl-L-alanyl-D-glutamyl-meso-2-6-diaminopimeloyl-D-alanyl-D-alanine  (cytosol)
   Genes: WP_067631687.1

4. UDP-N-acetyl-D-glucosamine:undecaprenyl-diphospho-N-acetylmuramoyl-L-alanyl-gamma-D-glutamyl-meso-2,6-diaminopimeloyl-D-alanyl-D-alanine 4-beta-N-acetylglucosaminlytransferase, EC 2.4.1.227
   UDP-N-acetylglucosamine + Undecaprenyl-diphospho-N-acetylmuramoyl-L-alanyl-D-glutamyl-meso-2-6-diaminopimeloyl-D-alanyl-D-alanine <=> UDP + Undecaprenyl-diphospho-N-acetylmuramoyl--N-acetylglucosamine-L-ala-D-glu-meso-2-6-diaminopimeloyl-D-ala-D-ala  (cytosol)
   Genes: WP_067631959.1

5. UDP-N-acetyl-D-glucosamine:N-acetyl-alpha-D-muramyl(oyl-L-Ala-gamma-D-Glu-L-Lys-D-Ala-D-Ala)-diphosphoundecaprenol 4-beta-N-acetylglucosaminlytransferase, EC 2.4.1.227
   UDP-N-acetylglucosamine + MurAc(oyl-L-Ala-D-gamma-Glu-L-Lys-D-Ala-D-Ala)-diphospho- undecaprenol <=> Undecaprenyl-diphospho-N-acetylmuramoyl-(N-acetylglucosamine)-L-alanyl-gamma-D-glutamyl-L-lysyl-D-alanyl-D-alanine + UDP  (cytosol)
   Genes: WP_067631959.1

6. Undecaprenyl-diphosphate phosphohydrolase, EC 3.6.1.27
   H2O + Bactoprenyl diphosphate => Phosphate + 2 H+ + Undecaprenylphosphate  (cytosol)
   Genes: WP_067632883.1 or WP_067631805.1

Subsystem: Peptidoglycan biosynthesis